GCA_000024945.1 (dienerlab/2026_strain_course): tetrapyrrole biosynthesis I (from glutamate)
Organism: an organism or community that the file does not name
6 reactions and 6 genes.

1. 5-aminolevulinate hydro-lyase (adding 5-aminolevulinate and cyclizing; porphobilinogen-forming), EC 4.2.1.24
   2 5-Aminolevulinate => 2 H2O + H+ + Porphobilinogen  (cytosol)
   Genes: CP001820_1_1424

2. porphobilinogen:(4-[2-carboxyethyl]-3-[carboxymethyl]pyrrol-2-yl)methyltransferase (hydrolysing), EC 2.5.1.61
   H2O + 4 Porphobilinogen => 4 NH3 + Hydroxymethylbilane  (cytosol)
   Genes: CP001820_1_1426

3. Hydroxymethylbilane hydro-lyase(cyclizing), EC 4.2.1.75
   Hydroxymethylbilane <=> H2O + UroporphyrinogenIII  (cytosol)
   Genes: CP001820_1_1425

4. (S)-4-Amino-5-oxopentanoate 4,5-aminomutase, EC 5.4.3.8
   5-Aminolevulinate <=> L-Glutamate1-semialdehyde  (cytosol)
   Genes: CP001820_1_1423

5. L-glutamate-semialdehyde: NADP+ oxidoreductase(L-glutamyl-tRNA(Glu)-forming), EC 1.2.1.70
   H+ + NADPH + L-Glutamyl-tRNA-Glu => NADP + L-Glutamate1-semialdehyde + tRNA-Glu  (cytosol)
   Genes: CP001820_1_1427

6. L-Glutamate:tRNA(Glu) ligase (AMP-forming), EC 6.1.1.17
   ATP + L-Glutamate + tRNA-Glu => PPi + H+ + AMP + L-Glutamyl-tRNA-Glu  (cytosol)
   Genes: CP001820_1_1018